Homologous recombination - Mycoplasma leachii 99/014/6
KEGG pathway mlh03440
Organism: Mycoplasma leachii 99/014/6 (Prokaryotes > Bacteria > Mycoplasmatota > Mycoplasma)
Projected from a reference pathway through KEGG orthologs, so not all of it need apply to this organism.
Class: Genetic Information Processing > Replication and repair

Homologous recombination (HR) is essential for the accurate repair of DNA double-strand breaks (DSBs), potentially lethal lesions. HR takes place in the late S-G2 phase of the cell cycle and involves the generation of a single-stranded region of DNA, followed by strand invasion, formation of a Holliday junction, DNA synthesis using the intact strand as a template, branch migration and resolution. It is investigated that RecA/Rad51 family proteins play a central role. The breast cancer susceptibility protein Brca2 and the RecQ helicase BLM (Bloom syndrome mutated) are tumor suppressors that maintain genome integrity, at least in part, through HR.

[Genes]
ssb (MLEA_000300): Single-stranded DNA-binding protein [K03111]
ssb (MLEA_008540): Single-stranded DNA-binding protein [K03111]
recO (MLEA_003220): DNA repair protein recO [K03584]
recM (MLEA_000080): DNA repair protein RecM [K06187]
recA (MLEA_005380): Protein recA [K03553]
polA (MLEA_006130): DNA POLYMERASE I [K02335; EC 2.7.7.7]
ruvA (MLEA_002450): Holliday junction ATP-dependent DNA helicase ruvA [K03550]
MLEA_002440: Holliday junction ATP-dependent DNA helicase RuvB [K03551; EC 5.6.2.4]
MLEA_000320: Putative uncharacterized protein [K03655; EC 5.6.2.4]
recD (MLEA_002690): Exodeoxyribonuclease V alpha subunit [K03581; EC 3.1.11.5]
dnaE (MLEA_006140): DNA polymerase III alpha chain [K02337; EC 2.7.7.7]
polC (MLEA_001550): DNA polymerase III polC-type [K03763; EC 2.7.7.7]
dnaN (MLEA_000020): DNA polymerase III subunit beta [K02338; EC 2.7.7.7]
dnaX (MLEA_000070): DNA polymerase III gamma-tau subunits [K02343; EC 2.7.7.7]
MLEA_007690: Putative uncharacterized protein [K02340; EC 2.7.7.7]
MLEA_000100: Putative DNA polymerase III, delta prime subunit [K02341; EC 2.7.7.7]
